One subsystem of Gut microbiome atlas model msp_1351, a genome-scale metabolic model of Clostridium celatum (metagenomic species pangenome msp_1351): 6 reactions.
The model file names no subsystems; reactions are grouped by the subsystem or pathway that their identifiers have in BiGG, VMH, KEGG or MetaCyc, so a group may be only a fragment of its pathway.

- H2O + H+ + 2,5-Diamino-6-(5'-phosphoribosylamino)-4-pyrimidineone => NH3 + 5-Amino-6--5-phosphoribosylaminouracil in the cytosol. 2,5-Diamino-6-hydroxy-4-(5-phosphoribosylamino)-pyrimidine (EC 3.5.4.26), no gene assigned.
- NADPH + H+ + 5-Amino-6--5-phosphoribosylaminouracil => NADP + 5-Amino-6--5-phosphoribitylaminouracil in the cytosol. 5-amino-6-(5-phosphoribitylamino)uracil:NADP+ 1'-oxidoreductase (EC 1.1.1.193), no gene assigned.
- H2O + 5-Amino-6--5-phosphoribitylaminouracil => Phosphate + H+ + 4--1-D-Ribitylamino-5-aminouracil in the cytosol. pyrimidine phosphatase (EC 3.1.3.-), no gene assigned.
- ATP + FMN => PPi + FAD in the cytosol. ATP:FMN adenylyltransferase (EC 2.7.7.2), no gene assigned.
- H2O + FMN => Phosphate + H+ + Riboflavin in the cytosol. Riboflavin-5-phosphate phosphohydrolase (acid optimum) (EC 3.1.3.2), no gene assigned.
- ATP + Riboflavin => ADP + FMN in the cytosol. ATP:riboflavin 5'-phosphotransferase (EC 2.7.1.26), no gene assigned.

Subsystem: Riboflavin metabolism